# Cardiolipin Biosynthesis CL(i-12:0/17:0/18:2(9Z,11Z)/i-24:0) (SMP0665181)

Organism: Rattus norvegicus
Category: Metabolite Pathway / Metabolic
Propagated by homology from SMP0224672

## Description
Cardiolipin (CL) is an important component of the inner mitochondrial membrane where it constitutes about 20% of the total lipid composition. It is essential for the optimal function of numerous enzymes that are involved in mitochondrial energy metabolism (Wikipedia). Cardiolipin biosynthesis occurs mainly in the mitochondria, but there also exists an alternative synthesis route for CDP-diacylglycerol that takes place in the endoplasmic reticulum. This second route may supplement this pathway. All membrane-localized enzymes are coloured dark green in the image. First, dihydroxyacetone phosphate (or glycerone phosphate) from glycolysis is used by the cytosolic enzyme glycerol-3-phosphate dehydrogenase [NAD(+)] to synthesize sn-glycerol 3-phosphate. Second, the mitochondrial outer membrane enzyme glycerol-3-phosphate acyltransferase esterifies an acyl-group to the sn-1 position of sn-glycerol 3-phosphate to form 1-acyl-sn-glycerol 3-phosphate (lysophosphatidic acid or LPA). Third, the enzyme 1-acyl-sn-glycerol-3-phosphate acyltransferase converts LPA into phosphatidic acid (PA or 1,2-diacyl-sn-glycerol 3-phosphate) by esterifying an acyl-group to the sn-2 position of the glycerol backbone. PA is then transferred to the inner mitochondrial membrane to continue cardiolipin synthesis. Fourth, magnesium-dependent phosphatidate cytidylyltransferase catalyzes the conversion of PA into CDP-diacylglycerol. Fifth, CDP-diacylglycerol--glycerol-3-phosphate 3-phosphatidyltransferase synthesizes phosphatidylglycerophosphate (PGP). Sixth, phosphatidylglycerophosphatase and protein-tyrosine phosphatase dephosphorylates PGP to form phosphatidylglycerol (PG). Last, cardiolipin synthase catalyzes the synthesis of cardiolipin by transferring a phosphatidyl group from a second CDP-diacylglycerol to PG. It requires a divalent metal cation cofactor.

## References
PMID 15057822, PMID 22673903, PMID 15489334, PMID 15632090